Biotin metabolism in [Clostridium] symbiosum (metagenomic species pangenome msp_0086)
Subsystem of Gut microbiome atlas model msp_0086, a genome-scale metabolic model of [Clostridium] symbiosum (metagenomic species pangenome msp_0086). It holds 5 reactions.
The model file names no subsystems; reactions are grouped by the subsystem or pathway that their identifiers have in BiGG, VMH, KEGG or MetaCyc, so a group may be only a fragment of its pathway.

1. Biotin:CoA ligase (AMP-forming), EC 6.2.1.11, 6.3.4.9, 6.3.4.10, 6.3.4.11, 6.3.4.15
   PPi + Biotinyl-5-AMP => ATP + H+ + BIOT  (cytosol)

2. 7,8-Diaminononanoate:carbon-dioxide cyclo-ligase, EC 6.3.3.3
   ATP + CO2 + 7-8-Diaminononanoate => ADP + Phosphate + 3 H+ + Dethiobiotin  (cytosol)

3. 6-Carboxyhexanoyl-CoA:L-alanine C-carboxyhexanoyltransferase, EC 2.3.1.47
   L-Alanine + H+ + Pimeloyl-CoA => CoA + CO2 + 8-Amino-7-oxononanoate  (cytosol)

4. S-Adenosyl-L-methionine:8-amino-7-oxononanoate aminotransferase, EC 2.6.1.62
   7-8-Diaminononanoate + S-Adenosyl-4-methylthio-2-oxobutanoate => S-Adenosyl-L-methionine + 8-Amino-7-oxononanoate  (cytosol)

5. Biotinyl-5'-AMP:apo-[carboxylase] ligase (AMP-forming), EC 6.3.4.9, 6.3.4.10, 6.3.4.11, 6.3.4.15
   Biotinyl-5-AMP + Apo-[carboxylase] => AMP + Holo-[carboxylase]  (cytosol)